Nitrogen cycle - Actinobacillus indolicus
KEGG pathway aio01310
Organism: Actinobacillus indolicus (Prokaryotes > Bacteria > other Gammaproteobacteria > Actinobacillus)
The steps and any description are KEGG's general ones. This genome's genes are matched to them by orthology.
Class: Pathway map

This map is essentially the same as map00910 Nitrogen metabolism, but an emphasis here is how chemical compounds are transformed as a biogeochemical cycle and how different microorganisms are involved in specific transformation processes represented by KEGG module M numbers. They include: nitrogen fixation of converting atmospheric nitrogen to ammonia by diazotrophs, such as Rhizobium and Klebsiella, nitrification or oxidation of ammonia to nitrite and nitrate by denitrifying bacteria, such as Nitrosospira, denitrification or reduction of nitrate ultimately to molecular nitrogen by denitrifying bacteria, such as Pseudomonas, dissimilatory nitrate reduction from nitrate to ammonia by many bacteria including Enterobacteria, and annamox or anaerobic ammonium oxidation for conversion of nitrite and ammonium ion directly to molecular nitrogen by certain Planctomycetota. In the nitrogen cycle, eukaryotes are involved only in the energy-consuming assimilatory nitrate reduction. More details of organism groups responsible for each transformation step can be viewed from Taxonomy mapping.

Dissimilatory nitrate reduction, nitrate => ammonia (module M00530, partly present)
Step 1: Nitrate => Nitrite. Nitrite + Acceptor + H2O <=> Nitrate + Reduced acceptor (R00798, EC 1.7.99.-). Catalysed by nitrate reductase (cytochrome): napA (EXH44_06105); nitrate reductase (cytochrome), electron transfer subunit: EXH44_06120. Alternatively: 2 Ferrocytochrome + Nitrate <=> 2 Ferricytochrome + Nitrite + H2O (R03071, EC 1.9.6.1). Catalysed by nitrate reductase (cytochrome): napA.
Step 2: Nitrite => Ammonia. Ammonia + 2 H2O + 6 Ferricytochrome c <=> Nitrite + 6 Ferrocytochrome c + 6 H+ (R05712, EC 1.7.2.2). Catalysed by nitrite reductase (cytochrome c-552): nrfA (EXH44_03585).
